One subsystem of AGORA2 Lactobacillus murinus ASF361, a genome-scale metabolic model of Lactobacillus murinus ASF361, version 2.01: 4 reactions and 3 genes.
Reactions are grouped by the subsystem they have in other AGORA2 strains.

1. Dimethylallyltranstransferase, EC 2.5.1.1
   Dimethylallyl diphosphate + Isopentenyl diphosphate => Geranyl diphosphate + Diphosphate  (cytoplasm)
   Genes: unknown genes and C822_RS00920

2. Geranyltranstransferase, EC 2.5.1.10
   Geranyl diphosphate + Isopentenyl diphosphate => Farnesyl diphosphate + Diphosphate  (cytoplasm)
   Genes: unknown genes and C822_RS00920

3. Farnesyltranstransferase, EC 2.5.1.29
   Farnesyl diphosphate + Isopentenyl diphosphate => 2-trans,6-trans,10-trans-geranylgeranyl diphosphate(3-) + Diphosphate  (cytoplasm)
   Genes: C822_RS09145

4. Farnesyltranstransferase (Trans, Trans, Cis-Geranylgeranyl Diphosphate-Generating), EC 2.5.1.-
   Farnesyl diphosphate + Isopentenyl diphosphate => Diphosphate + trans,trans,cis-Geranylgeranyl diphosphate  (cytoplasm)
   Genes: C822_RS02140

Genes: C822_RS00920, C822_RS09145, C822_RS02140

Subsystem: Cholesterol metabolism